One subsystem of Lactobacillus paracasei subsp. paracasei Lpp7 (Tjmoutinho/Lactobacillus), a genome-scale metabolic model of Lacticaseibacillus paracasei subsp. paracasei Lpp7: 9 reactions and 11 genes.
The model file names no subsystems; reactions are grouped by the subsystem or pathway that their identifiers have in BiGG, VMH, KEGG or MetaCyc, so a group may be only a fragment of its pathway.

- 2 NADPH + 2 H+ + HMG-CoA → 2 NADP + CoA + Mevalonic acid in the cytosol. (R)-Mevalonate:NADP+ oxidoreductase (CoA acylating) (EC 1.1.1.34), no gene assigned.
- ATP + Mevalonic acid ⇌ ADP + H+ + 5-phosphomevalonate in the cytosol. ATP:(R)-mevalonate 5-phosphotransferase (EC 2.7.1.36), encoded by 1256200_._3_._peg_._2596.
- ATP + H+ + 5-phosphomevalonate ⇌ ADP + 5-diphosphomevalonate in the cytosol. ATP:(R)-5-phosphomevalonate phosphotransferase (EC 2.7.4.2), encoded by 1256200_._3_._peg_._1623.
- ATP + 5-diphosphomevalonate → ADP + Phosphate + CO2 + Isopentenyldiphosphate in the cytosol. ATP:(R)-5-diphosphomevalonate carboxy-lyase (adding ATP; isopentenyl-diphosphate-forming) (EC 4.1.1.33), encoded by 1256200_._3_._peg_._2595.
- Isopentenyldiphosphate + Farnesyldiphosphate → PPi + H+ + Geranylgeranyl diphosphate in the cytosol. trans,trans-Farnesyl-diphosphate:isopentenyl-diphosphate farnesyltranstransferase (EC 2.5.1.29), encoded by (1256200_._3_._peg_._2118 or 1256200_._3_._peg_._2119 or 1256200_._3_._peg_._423) or 1256200_._3_._peg_._422.
- Isopentenyldiphosphate ⇌ DMAPP in the cytosol. Isopentenyl-diphosphate delta3-delta2-isomerase (EC 5.3.3.2), encoded by 1256200_._3_._peg_._1671 or 1256200_._3_._peg_._2594.
- Isopentenyldiphosphate + DMAPP → PPi + H+ + Geranyldiphosphate in the cytosol. Dimethylallyl-diphosphate:isopentenyl-diphosphate (EC 2.5.1.1), encoded by 1256200_._3_._peg_._403.
- Isopentenyldiphosphate + Geranyldiphosphate → PPi + H+ + Farnesyldiphosphate in the cytosol. Geranyl-diphosphate:isopentenyl-diphosphate geranyltrans-transferase (EC 2.5.1.10), encoded by 1256200_._3_._peg_._403 or 1256200_._3_._peg_._403.
- 8 Isopentenyldiphosphate + Farnesyldiphosphate ⇌ 8 PPi + 8 H+ + Bactoprenyl diphosphate in the cytosol. Undecaprenyl diphosphate synthase (EC 2.5.1.31), encoded by 1256200_._3_._peg_._621.

Genes: 1256200_._3_._peg_._2118, 1256200_._3_._peg_._2119, 1256200_._3_._peg_._423, 1256200_._3_._peg_._422, 1256200_._3_._peg_._1671, 1256200_._3_._peg_._2594, 1256200_._3_._peg_._2595, 1256200_._3_._peg_._2596, 1256200_._3_._peg_._403, 1256200_._3_._peg_._1623, 1256200_._3_._peg_._621

Subsystem: Terpenoid backbone biosynthesis